EMBL GEMs Enterobacter hormaechei subsp steigerwaltii DSM 16691: Lipopolysaccharide Biosynthesis / Recycling
Organism: Enterobacter hormaechei subsp steigerwaltii DSM 16691
61 reactions and 50 genes.
The model file names no subsystems; reactions are grouped by the subsystem or pathway that their identifiers have in BiGG, VMH, KEGG or MetaCyc, so a group may be only a fragment of its pathway.

- Undecaprenyl-diphospho N-acetylglucosamine-N-acetylmannosaminuronate-N-acetamido-4,6-dideoxy-D-galactose [cytosol] → Undecaprenyl-diphospho N-acetylglucosamine-N-acetylmannosaminuronate-N-acetamido-4,6-dideoxy-D-galactose [periplasm]. Enterobacterial common antigen transferase (flippase, cytoplasm to periplasm), encoded by WP_033486960.1.
- 2 Undecaprenyl-diphospho N-acetylglucosamine-N-acetylmannosaminuronate-N-acetamido-4,6-dideoxy-D-galactose → (enterobacterial common antigen)x2 undecaprenyl-diphosphate + H+ + Undecaprenyl diphosphate in the periplasm. Enterobacterial common antigen polymerase (periplasm), encoded by WP_017383595.1 and WP_017693953.1.
- (enterobacterial common antigen)x2 undecaprenyl-diphosphate + Undecaprenyl-diphospho N-acetylglucosamine-N-acetylmannosaminuronate-N-acetamido-4,6-dideoxy-D-galactose → (enterobacterial common antigen)x3 undecaprenyl-diphosphate + H+ + Undecaprenyl diphosphate in the periplasm. Enterobacterial common antigen polymerase (periplasm), encoded by WP_017383595.1 and WP_017693953.1.
- (enterobacterial common antigen)x3 undecaprenyl-diphosphate + Undecaprenyl-diphospho N-acetylglucosamine-N-acetylmannosaminuronate-N-acetamido-4,6-dideoxy-D-galactose → (enterobacterial common antigen)x4 undecaprenyl-diphosphate + H+ + Undecaprenyl diphosphate in the periplasm. Enterobacterial common antigen polymerase (periplasm), encoded by WP_017383595.1 and WP_017693953.1.
- Core oligosaccharide lipid A + (enterobacterial common antigen)x4 undecaprenyl-diphosphate → (enterobacterial common antigen)x4 core oligosaccharide lipid A + H+ + Undecaprenyl diphosphate in the periplasm. Enterobacterial common antigen (x4) O-antigen ligase (periplasm), encoded by WP_015570034.1.
- ATP [cytosol] + H2O [cytosol] + (enterobacterial common antigen)x4 core oligosaccharide lipid A [periplasm] → ADP [cytosol] + H+ [cytosol] + Phosphate [cytosol] + (enterobacterial common antigen)x4 core oligosaccharide lipid A [extracellular space]. Enterobacterial common antigen (x4) core oligosaccharide lipid A transport via ABC system (periplasm to extracellular), encoded by lptF [WP_000584142_1] and lptG [WP_001147540_1] and lptB [WP_003861862_1] and lptA [WP_006812136_1] and WP_015571983.1.
- Core oligosaccharide lipid A + Undecaprenyl diphosphate → Core oligosaccharide lipid A diphosphate + Undecaprenyl phosphate in the periplasm. Lipid A core kinase (periplasm), encoded by WP_017693036.1.
- ATP [cytosol] + H2O [cytosol] + Core oligosaccharide lipid A diphosphate [periplasm] → ADP [cytosol] + H+ [cytosol] + Phosphate [cytosol] + Core oligosaccharide lipid A diphosphate [extracellular space]. Core oligosaccharide lipid A diphosphate transport via ABC system (periplasm to extracellular), encoded by lptF [WP_000584142_1] and lptG [WP_001147540_1] and lptB [WP_003861862_1] and lptA [WP_006812136_1] and WP_015571983.1.
- Undecaprenyl phosphate [periplasm] → Undecaprenyl phosphate [cytosol]. Undecaprenyl phosphate transport (cytoplasm to periplasm), no gene assigned.
- Undecaprenyl phosphate + Uridine 5''-diphospho-{beta}-4-deoxy-4-formamido-L-arabinose → Undecaprenyl phosphate-4-amino-4-formyl-L-arabinose + UDP in the cytosol. Undecaprenyl phosphate-L-Ara4FN transferase, encoded by WP_017384101.1 or WP_050871211.1.
- H2O + Undecaprenyl phosphate-4-amino-4-formyl-L-arabinose → Formate + Undecaprenyl phosphate-4-amino-4-deoxy-L-arabinose in the cytosol. Undecaprenyl phosphate-L-Ara4FN formylase, encoded by WP_032104187.1.
- Undecaprenyl phosphate-4-amino-4-deoxy-L-arabinose [cytosol] → Undecaprenyl phosphate-4-amino-4-deoxy-L-arabinose [periplasm]. Transport (cytoplasm to periplasm), encoded by WP_015571497.1 and WP_017693827.1.
- Core oligosaccharide lipid A + Undecaprenyl phosphate-4-amino-4-deoxy-L-arabinose → 4-Amino-4-deoxy-L-arabinose modified core oligosaccharide lipid A + Undecaprenyl phosphate in the periplasm. 4-amino-4-deoxy-L-arabinotransferase (LPS lipid A modification, periplasmic face of membrane)), encoded by WP_015571498.1.
- ATP [cytosol] + H2O [cytosol] + 4-Amino-4-deoxy-L-arabinose modified core oligosaccharide lipid A [periplasm] → ADP [cytosol] + H+ [cytosol] + Phosphate [cytosol] + 4-Amino-4-deoxy-L-arabinose modified core oligosaccharide lipid A [extracellular space]. Arabinose modified core oligosaccharide lipid A transport via ABC system (periplasm to extracellular), encoded by lptF [WP_000584142_1] and lptG [WP_001147540_1] and lptB [WP_003861862_1] and lptA [WP_006812136_1] and WP_015571983.1.
- ATP [cytosol] + H2O [cytosol] + KDO(2)-lipid IV(A) [periplasm] → ADP [cytosol] + H+ [cytosol] + Phosphate [cytosol] + KDO(2)-lipid IV(A) [extracellular space]. KDO(2)-lipid IV A transport via ABC system (periplasm to extracellular), encoded by lptF [WP_000584142_1] and lptG [WP_001147540_1] and lptB [WP_003861862_1] and lptA [WP_006812136_1] and WP_015571983.1.
- D-Arabinose 5-phosphate + H2O + Phosphoenolpyruvate → 3-Deoxy-D-manno-octulosonate 8-phosphate + Phosphate in the cytosol. 3-deoxy -D-manno-octulosonic -acid 8-phosphate synthase (EC 2.5.1.55), encoded by kdsA [WP_003856671_1].
- H2O + 3-Deoxy-D-manno-octulosonate 8-phosphate → 3-Deoxy-D-manno-2-octulosonate + Phosphate in the cytosol. 3-deoxy-manno-octulosonate-8-phosphatase (EC 3.1.3.45), encoded by WP_017693909.1.
- CTP + 3-Deoxy-D-manno-2-octulosonate → CMP-3-deoxy-D-manno-octulosonate + Diphosphate in the cytosol. 3-deoxy-manno-octulosonate cytidylyltransferase (EC 2.7.7.38), encoded by WP_015570964.1.
- CMP-3-deoxy-D-manno-octulosonate + 2,3,2'3'-Tetrakis(beta-hydroxymyristoyl)-D-glucosaminyl-1,6-beta-D-glucosamine 1,4'-bisphosphate → CMP + H+ + KDO-lipid IV(A) in the cytosol. 3-deoxy-D-manno-octulosonic acid transferase (EC 2.4.99.12), encoded by waaA [WP_003860874_1].
- CMP-3-deoxy-D-manno-octulosonate + KDO-lipid IV(A) → CMP + H+ + KDO(2)-lipid IV(A) in the cytosol. 3-deoxy-D-manno-octulosonic acid transferase (EC 2.4.99.13), encoded by waaA [WP_003860874_1].
- Dodecanoyl-ACP (n-C12:0ACP) + KDO(2)-lipid IV(A) → Acyl carrier protein + KDO(2)-lipid IV(A) with laurate in the cytosol. Endotoxin Synthesis (lauroyl transferase) (EC 2.3.1.241), encoded by WP_003858019.1.
- (R)-3-Hydroxytetradecanoyl-[acyl-carrier protein] + UDP-N-acetyl-D-glucosamine ⇌ Acyl carrier protein + UDP-3-O-(3-hydroxytetradecanoyl)-N-acetylglucosamine in the cytosol. UDP-N-acetylglucosamine acyltransferase (EC 2.3.1.129), encoded by lpxA [WP_003856164_1] or (lpxA [WP_003856164_1] and acpP [WP_003857954_1]).
- H2O + UDP-3-O-(3-hydroxytetradecanoyl)-N-acetylglucosamine → Acetate + UDP-3-O-(3-hydroxytetradecanoyl)-D-glucosamine in the cytosol. UDP-3-O-acetylglucosamine deacetylase (EC 3.5.1.108), encoded by WP_003856337.1.
- (R)-3-Hydroxytetradecanoyl-[acyl-carrier protein] + UDP-3-O-(3-hydroxytetradecanoyl)-D-glucosamine → Acyl carrier protein + H+ + UDP-2,3-bis(3-hydroxytetradecanoyl)glucosamine in the cytosol. UDP-3-O-(3-hydroxymyristoyl)glucosamine acyltransferase (EC 2.3.1.191), encoded by WP_003856168.1.
- 2,3-Bis(3-hydroxytetradecanoyl)-beta-D-glucosaminyl 1-phosphate + UDP-2,3-bis(3-hydroxytetradecanoyl)glucosamine → H+ + Lipid A Disaccharide + UDP in the cytosol. Lipid A disaccaride synthase (EC 2.4.1.182), encoded by WP_003856161.1.
- ATP + Lipid A Disaccharide → ADP + H+ + 2,3,2'3'-Tetrakis(beta-hydroxymyristoyl)-D-glucosaminyl-1,6-beta-D-glucosamine 1,4'-bisphosphate in the cytosol. Tetraacyldisaccharide 4'kinase (EC 2.7.1.130), encoded by WP_032670208.1.
- H2O + UDP-2,3-bis(3-hydroxytetradecanoyl)glucosamine → 2 H+ + 2,3-Bis(3-hydroxytetradecanoyl)-beta-D-glucosaminyl 1-phosphate + UMP in the cytosol. UDP-sugar hydrolase (EC 3.6.1.54), encoded by WP_017694382.1 or WP_063847769.1.
- KDO(2)-lipid IV(A) with laurate + Myristoyl-ACP (n-C14:0ACP) → Acyl carrier protein + KDO(2)-lipid (A) in the cytosol. Endotoxin Synthesis (myristoyl transferase) (EC 2.3.1.243), encoded by WP_015570283.1.
- ADP-L-glycero-D-manno-heptose + KDO(2)-lipid (A) → ADP + H+ + Heptosyl-kdo2-lipidA in the cytosol. Heptosyltransferase I (LPS core synthesis) (EC 2.4), encoded by WP_033486968.1.
- ADP-L-glycero-D-manno-heptose + Heptosyl-kdo2-lipidA → ADP + H+ + Heptosyl-heptosyl-kdo2-lipidA in the cytosol. Heptosyltransferase II (LPS core synthesis) (EC 2), encoded by WP_015570031.1 or WP_017693958.1.
- ATP + Heptosyl-heptosyl-kdo2-lipidA → ADP + H+ + Phospho-heptosyl-heptosyl-kdo2-lipidA in the cytosol. LPS heptose kinase I (LPS core synthesis), no gene assigned.
- ADP-L-glycero-D-manno-heptose + Phospho-heptosyl-heptosyl-kdo2-lipidA → ADP + H+ + Heptosyl-phospho-heptosyl-heptosyl-kdo2-lipidA in the cytosol. Heptosyltransferase III (LPS core synthesis), encoded by WP_032672153.1.
- ATP + Heptosyl-phospho-heptosyl-heptosyl-kdo2-lipidA → ADP + H+ + Phospho-heptosyl-phospho-heptosyl-heptosyl-kdo2-lipidA in the cytosol. LPS heptose kinase II (LPS core synthesis), no gene assigned.
- CMP-3-deoxy-D-manno-octulosonate + Phospho-heptosyl-phospho-heptosyl-heptosyl-kdo2-lipidA → CMP + H+ + Kdo-phospho-heptosyl-phospho-heptosyl-heptosyl-kdo2-lipidA in the cytosol. 3-deoxy-D-manno-octulosonic acid transferase III (LPS core biosynthesis), no gene assigned.
- DTDP-L-rhamnose + Kdo-phospho-heptosyl-phospho-heptosyl-heptosyl-kdo2-lipidA → DTDP + H+ + Inner core oligosaccharide lipid A (E coli) in the cytosol. Rhamnosyltransferase I (LPS core biosynthesis), no gene assigned.
- Inner core oligosaccharide lipid A (E coli) + UDPglucose → Glucosyl-inner core oligosaccharide lipid A + H+ + UDP in the cytosol. Glucosyltransferase I (LPS core synthesis), encoded by WP_015570036.1.
- Glucosyl-inner core oligosaccharide lipid A + UDPglucose → Galactosyl-glucosyl-inner core oligosaccharide lipid A + H+ + UDP in the cytosol. Galactosyltransferase I (LPS core synthesis), encoded by WP_017693963.1.
- Galactosyl-glucosyl-inner core oligosaccharide lipid A + UDPglucose → Glucosyl-galactosyl-glucosyl-inner core oligosaccharide lipid A + H+ + UDP in the cytosol. Glucosyltransferase II (LPS core synthesis), no gene assigned.
- Glucosyl-galactosyl-glucosyl-inner core oligosaccharide lipid A + UDPglucose → Glucosyl-glucosyl-galactosyl-glucosyl-inner core oligosaccharide lipid A + H+ + UDP in the cytosol. Glucosyltransferase III (LPS core synthesis), no gene assigned.
- ADP-L-glycero-D-manno-heptose + Glucosyl-glucosyl-galactosyl-glucosyl-inner core oligosaccharide lipid A → ADP + Core oligosaccharide lipid A + H+ in the cytosol. Heptosyltransferase IV (LPS core synthesis) (EC 2.4.1.56), no gene assigned.
- ATP [cytosol] + Core oligosaccharide lipid A [cytosol] + H2O [cytosol] → ADP [cytosol] + H+ [cytosol] + Phosphate [cytosol] + Core oligosaccharide lipid A [periplasm]. Core oligosaccharide lipid A transport via ABC system (periplasm), encoded by WP_017693697.1.
- ATP [cytosol] + H2O [cytosol] + Core oligosaccharide lipid A [periplasm] → ADP [cytosol] + H+ [cytosol] + Phosphate [cytosol] + Core oligosaccharide lipid A [extracellular space]. Core oligosaccharide lipid A transport via ABC system (periplasm to extracellular), encoded by lptF [WP_000584142_1] and lptG [WP_001147540_1] and lptB [WP_003861862_1] and lptA [WP_006812136_1] and WP_015571983.1.
- Core oligosaccharide lipid A + H+ + Hexadecanoate (n-C16:0) → H2O + Hepta-acylated core oligosaccharide lipid A (E. coli) in the extracellular space. Core oligosaccharide lipid A:hexadecanoate transferase (n-C16:0) (extracellular membrane), encoded by WP_017382475.1.
- ATP [cytosol] + H2O [cytosol] + KDO(2)-lipid (A) [cytosol] → ADP [cytosol] + H+ [cytosol] + Phosphate [cytosol] + KDO(2)-lipid (A) [periplasm]. Lipid A transport via ABC system (periplasm), encoded by WP_017383197.1 or WP_017693697.1.
- ATP [cytosol] + H2O [cytosol] + KDO(2)-lipid (A) [periplasm] → ADP [cytosol] + H+ [cytosol] + Phosphate [cytosol] + KDO(2)-lipid (A) [extracellular space]. Lipid A transport via ABC system (periplasm to extracellular), encoded by lptF [WP_000584142_1] and lptG [WP_001147540_1] and lptB [WP_003861862_1] and lptA [WP_006812136_1] and WP_015571983.1.
- H+ + Hexadecanoate (n-C16:0) + KDO(2)-lipid (A) → H2O + Hepta-acylated KDO(2)-lipid (A) in the extracellular space. Lipid A:hexadecanoate transferase (n-C16:0) (extracellular membrane), encoded by WP_017382475.1.
- KDO(2)-lipid (A) + Phosphatidylethanolamine (dihexadec-9enoyl, n-C16:1) → 1,2-Diacyl-sn-glycerol (dihexadec-9-enoyl, n-C16:1) + Phosphoethanolamine KDO(2)-lipid (A) in the periplasm. Phosphoethanolamine transferase (c-C16:1), encoded by WP_017383570.1.
- ATP [cytosol] + H2O [cytosol] + Phosphoethanolamine KDO(2)-lipid (A) [periplasm] → ADP [cytosol] + H+ [cytosol] + Phosphate [cytosol] + Phosphoethanolamine KDO(2)-lipid (A) [extracellular space]. Phosphoethanolamine lipid A transport via ABC system (periplasm to extracellular), encoded by lptF [WP_000584142_1] and lptG [WP_001147540_1] and lptB [WP_003861862_1] and lptA [WP_006812136_1] and WP_015571983.1.
- KDO(2)-lipid (A) + Phosphatidylethanolamine (dioctadec-11-enoyl, n-C18:1) → 1,2-Diacyl-sn-glycerol (dioctadec-11-enoyl, n-C18:1) + Phosphoethanolamine KDO(2)-lipid (A) in the periplasm. Phosphoethanolamine transferase (c-C16:1), encoded by WP_017383570.1.
- Cis-hexadec-9-enoyl-[acyl-carrier protein] (n-C16:1) + KDO(2)-lipid IV(A) → Acyl carrier protein + KDO(2)-lipid IV(A) with palmitoleoyl in the cytosol. Endotoxin Synthesis (palmitoleoyl ACP), encoded by WP_032669425.1.
- KDO(2)-lipid IV(A) with palmitoleoyl + Myristoyl-ACP (n-C14:0ACP) → Acyl carrier protein + Cold adapted KDO(2)-lipid (A) in the cytosol. Endotoxin Synthesis (myristoyl transferase), encoded by WP_015570283.1.
- ATP [cytosol] + H2O [cytosol] + Cold adapted KDO(2)-lipid (A) [cytosol] → ADP [cytosol] + H+ [cytosol] + Phosphate [cytosol] + Cold adapted KDO(2)-lipid (A) [periplasm]. Lipid (cold) A transport via ABC system (periplasm), encoded by WP_017693697.1.
- ATP [cytosol] + H2O [cytosol] + Cold adapted KDO(2)-lipid (A) [periplasm] → ADP [cytosol] + H+ [cytosol] + Phosphate [cytosol] + Cold adapted KDO(2)-lipid (A) [extracellular space]. Cold lipid A transport via ABC system (periplasm to extracellular), encoded by lptF [WP_000584142_1] and lptG [WP_001147540_1] and lptB [WP_003861862_1] and lptA [WP_006812136_1] and WP_015571983.1.
- Sedoheptulose 7-phosphate → D-Glycero-D-manno-heptose 7-phosphate in the cytosol. Sedoheptulose 7-phosphate isomerase (EC 5.3.1.28), encoded by diaA [WP_003861754_1] or lpcA [WP_003863232_1] or WP_015571725.1.
- ATP + D-Glycero-D-manno-heptose 7-phosphate → ADP + D-Glycero-D-manno-heptose 1,7-bisphosphate + H+ in the cytosol. D-glycero-D-manno-heptose 7-phosphate kinase, encoded by WP_015571892.1 or WP_033487695.1.
- D-Glycero-D-manno-heptose 1,7-bisphosphate + H2O → D-Glycero-D-manno-heptose 1-phosphate + Phosphate in the cytosol. D-glycero-D-manno-heptose 1,7-bisphosphate phosphatase, encoded by WP_017694475.1.
- ATP + D-Glycero-D-manno-heptose 1-phosphate + H+ → ADP-D-glycero-D-manno-heptose + Diphosphate in the cytosol. D-glycero-D-manno-hepose 1-phosphate adenyltransferase (EC 2.7.7.70), encoded by WP_015571892.1 or WP_033487695.1.
- ADP-D-glycero-D-manno-heptose → ADP-L-glycero-D-manno-heptose in the cytosol. ADP-D-glycero-D-manno-heptose epimerase (EC 5.1.3.20), encoded by WP_003860858.1.
- NAD+ + UDP-D-glucuronate → CO2 + NADH + UDP-4-keto-pyranose in the cytosol. UDP-glucuronate C-4'' decarboxylase (EC 1.1.1.305), encoded by WP_033488086.1.
- L-Glutamate + UDP-4-keto-pyranose ⇌ 2-Oxoglutarate + Uridine 5''-diphospho-{beta}-4-deoxy-4-amino-L-arabinose in the cytosol. UDP-4''-ketopentose:UDP-4-amino-4-deoxy-L-arabinose aminotransferase (EC 2.6.1.87), encoded by WP_033488087.1.
- 10-Formyltetrahydrofolate + Uridine 5''-diphospho-{beta}-4-deoxy-4-amino-L-arabinose → H+ + 5,6,7,8-Tetrahydrofolate + Uridine 5''-diphospho-{beta}-4-deoxy-4-formamido-L-arabinose in the cytosol. UDP-L-Ara4N formyltransferase (EC 2.1.2.13), encoded by WP_033488086.1.